A KEGG organism pathway
Organism: Listeria monocytogenes R479a (serotype 1/2a) (Prokaryotes > Bacteria > Bacilli > Listeria)
Projected from a reference pathway through KEGG orthologs, so not all of it need apply to this organism.

Reactions:
- Catechol => 2-Hydroxymuconate semialdehyde. Catechol + Oxygen <=> 2-Hydroxymuconate semialdehyde (R00816, EC 1.13.11.2). Catalysed by catechol 2,3-dioxygenase: catE (LMR479A_0662).
- 2-Hydroxymuconate <=> gamma-Oxalocrotonate (R03966, EC 5.3.2.6). Catalysed by 4-oxalocrotonate tautomerase: ywhB (LMR479A_2692).
- Acetaldehyde => Acetyl-CoA. Acetaldehyde + CoA + NAD+ <=> Acetyl-CoA + NADH + H+ (R00228, EC 1.2.1.10). Catalysed by acetaldehyde dehydrogenase / alcohol dehydrogenase: ADH (LMR479A_1731).
- 4-Methylcatechol => 2-Hydroxy-5-methyl-cis,cis-muconic semialdehyde. 4-Methylcatechol + Oxygen <=> 2-Hydroxy-5-methyl-cis,cis-muconic semialdehyde (R05295, EC 1.13.11.2). Catalysed by catechol 2,3-dioxygenase: catE.
- 2-Hydroxy-5-methyl-cis,cis-muconate <=> 2-Oxo-5-methyl-cis-muconate (R05389, EC 5.3.2.6). Catalysed by 4-oxalocrotonate tautomerase: ywhB.
- 2,3-Dihydroxytoluene => 2-Hydroxy-6-keto-2,4-heptadienoate. 2,3-Dihydroxytoluene + Oxygen <=> 2-Hydroxy-6-keto-2,4-heptadienoate (R04089, EC 1.13.11.2). Catalysed by catechol 2,3-dioxygenase: catE.
- 3-Vinylcatechol => 2-Hydroxy-6-oxoocta-2,4,7-trienoate. 3-Vinylcatechol + Oxygen <=> 2-Hydroxy-6-oxoocta-2,4,7-trienoate (R05404, EC 1.13.11.2). Catalysed by catechol 2,3-dioxygenase: catE.
- 1-Hydroxymethylnaphthalene => 1-Naphthaldehyde. 1-Hydroxymethylnaphthalene + NAD+ <=> 1-Naphthaldehyde + NADH + H+ (R06917, EC 1.1.1.1). Catalysed by acetaldehyde dehydrogenase / alcohol dehydrogenase: ADH.
- (2-Naphthyl)methanol => 2-Naphthaldehyde. (2-Naphthyl)methanol + NAD+ <=> 2-Naphthaldehyde + NADH + H+ (R06927, EC 1.1.1.1). Catalysed by acetaldehyde dehydrogenase / alcohol dehydrogenase: ADH.

This pathway is Degradation of aromatic compounds - Listeria monocytogenes R479a (serotype 1/2a).
KEGG pathway lmr01220
Class: Pathway map
